Biosynthesis of amino acids - Pectobacterium wasabiae
KEGG pathway pws01230
Organism: Pectobacterium wasabiae (Prokaryotes > Bacteria > Enterobacteria > Pectobacterium)
Projected from a reference pathway through KEGG orthologs, so not all of it need apply to this organism.
Class: Pathway map

This map presents a modular architecture of the biosynthesis pathways of twenty amino acids, which may be viewed as consisting of the core part and its extensions. The core part is the KEGG module for conversion of three-carbon compounds from glyceraldehyde-3P to pyruvate, together with the pathways around serine and glycine. This KEGG module is the most conserved one in the KEGG MODULE database and is found in almost all the completely sequenced genomes. The extensions are the pathways containing the reaction modules RM001, RM033, RM032, and RM002 for biosynthesis of branched-chain amino acids (left) and basic amino acids (bottom), and the pathways for biosynthesis of histidine and aromatic amino acids (top right). It is interesting to note that the so-called essential amino acids that cannot be synthesized in human and other organisms generally appear in these extensions. Furthermore, the bottom extension of basic amino acids appears to be most divergent containing multiple pathways for lysine biosynthesis and multiple gene sets for arginine biosynthesis.

[Valine/isoleucine biosynthesis, pyruvate => valine / 2-oxobutanoate => isoleucine (module M00019, complete in this genome)]
1. Pyruvate => (S)-2-Acetolactate. (S)-2-Acetolactate + CO2 <=> 2 Pyruvate (R00226, EC 2.2.1.6). Catalysed by acetolactate synthase I/II/III large subunit: A7983_03985, A7983_04080, A7983_06250, A7983_11685; acetolactate synthase I/III small subunit: A7983_03980, A7983_04085; acetolactate synthase II small subunit: ilvM (A7983_06245).
2. (S)-2-Acetolactate <=> 3-Hydroxy-3-methyl-2-oxobutanoic acid (R05071, EC 1.1.1.86). Catalysed by ketol-acid reductoisomerase: A7983_06210.
3. 3-Hydroxy-3-methyl-2-oxobutanoic acid => (R)-2,3-Dihydroxy-3-methylbutanoate. (R)-2,3-Dihydroxy-3-methylbutanoate + NADP+ <=> 3-Hydroxy-3-methyl-2-oxobutanoic acid + NADPH + H+ (R04440, EC 1.1.1.86). Catalysed by ketol-acid reductoisomerase: A7983_06210.
  Alternative to steps 2-3: (S)-2-Acetolactate => (R)-2,3-Dihydroxy-3-methylbutanoate. (R)-2,3-Dihydroxy-3-methylbutanoate + NADP+ <=> (S)-2-Acetolactate + NADPH + H+ (R04439, EC 1.1.1.86). Catalysed by ketol-acid reductoisomerase: A7983_06210.
4. (R)-2,3-Dihydroxy-3-methylbutanoate => 3-Methyl-2-oxobutanoic acid. (R)-2,3-Dihydroxy-3-methylbutanoate <=> 3-Methyl-2-oxobutanoic acid + H2O (R04441, EC 4.2.1.9). Catalysed by dihydroxy-acid dehydratase: A7983_06235.
5. 3-Methyl-2-oxobutanoic acid <=> L-Valine. L-Valine + 2-Oxoglutarate <=> 3-Methyl-2-oxobutanoic acid + L-Glutamate (R01214, EC 2.6.1.42). Catalysed by branched-chain amino acid aminotransferase: A7983_00595, A7983_06240.
6. New starting compound: 2-Oxobutanoate => (S)-2-Aceto-2-hydroxybutanoate. Pyruvate + 2-Oxobutanoate <=> (S)-2-Aceto-2-hydroxybutanoate + CO2 (R08648, EC 2.2.1.6). Catalysed by acetolactate synthase I/II/III large subunit: A7983_03985, A7983_04080, A7983_06250, A7983_11685; acetolactate synthase I/III small subunit: A7983_03980, A7983_04085; acetolactate synthase II small subunit: ilvM.
7. (S)-2-Aceto-2-hydroxybutanoate <=> (R)-3-Hydroxy-3-methyl-2-oxopentanoate (R05069, EC 1.1.1.86). Catalysed by ketol-acid reductoisomerase: A7983_06210.
8. (R)-3-Hydroxy-3-methyl-2-oxopentanoate => (R)-2,3-Dihydroxy-3-methylpentanoate. (R)-2,3-Dihydroxy-3-methylpentanoate + NADP+ <=> (R)-3-Hydroxy-3-methyl-2-oxopentanoate + NADPH + H+ (R05068, EC 1.1.1.86). Catalysed by ketol-acid reductoisomerase: A7983_06210.
9. (R)-2,3-Dihydroxy-3-methylpentanoate => (S)-3-Methyl-2-oxopentanoic acid. (R)-2,3-Dihydroxy-3-methylpentanoate <=> (S)-3-Methyl-2-oxopentanoic acid + H2O (R05070, EC 4.2.1.9). Catalysed by dihydroxy-acid dehydratase: A7983_06235.
10. (S)-3-Methyl-2-oxopentanoic acid <=> L-Isoleucine. L-Isoleucine + 2-Oxoglutarate <=> (S)-3-Methyl-2-oxopentanoic acid + L-Glutamate (R02199, EC 2.6.1.42). Catalysed by branched-chain amino acid aminotransferase: A7983_00595, A7983_06240.

[Lysine biosynthesis, succinyl-DAP pathway, aspartate => lysine (module M00016, complete in this genome)]
1. L-Aspartate => 4-Phospho-L-aspartate. ATP + L-Aspartate <=> ADP + 4-Phospho-L-aspartate (R00480, EC 2.7.2.4). Catalysed by aspartate kinase: A7983_04845; bifunctional aspartokinase / homoserine dehydrogenase 1: A7983_04380; bifunctional aspartokinase / homoserine dehydrogenase 2: A7983_06580.
2. 4-Phospho-L-aspartate => L-Aspartate 4-semialdehyde. L-Aspartate 4-semialdehyde + Orthophosphate + NADP+ <=> 4-Phospho-L-aspartate + NADPH + H+ (R02291, EC 1.2.1.11). Catalysed by aspartate-semialdehyde dehydrogenase: A7983_05835.
3. L-Aspartate 4-semialdehyde => (2S,4S)-4-Hydroxy-2,3,4,5-tetrahydrodipicolinate. L-Aspartate 4-semialdehyde + Pyruvate <=> (2S,4S)-4-Hydroxy-2,3,4,5-tetrahydrodipicolinate + H2O (R10147, EC 4.3.3.7). Catalysed by 4-hydroxy-tetrahydrodipicolinate synthase: A7983_03595, A7983_05760, A7983_07360, A7983_13775, A7983_14815.
4. (2S,4S)-4-Hydroxy-2,3,4,5-tetrahydrodipicolinate => 2,3,4,5-Tetrahydrodipicolinate. 2,3,4,5-Tetrahydrodipicolinate + NAD+ + H2O <=> (2S,4S)-4-Hydroxy-2,3,4,5-tetrahydrodipicolinate + NADH + H+ (R04198, EC 1.17.1.8). Catalysed by 4-hydroxy-tetrahydrodipicolinate reductase: A7983_04285. Alternatively: 2,3,4,5-Tetrahydrodipicolinate + NADP+ + H2O <=> (2S,4S)-4-Hydroxy-2,3,4,5-tetrahydrodipicolinate + NADPH + H+ (R04199, EC 1.17.1.8). Catalysed by 4-hydroxy-tetrahydrodipicolinate reductase: A7983_04285.
5. 2,3,4,5-Tetrahydrodipicolinate => N-Succinyl-2-L-amino-6-oxoheptanedioate. Succinyl-CoA + 2,3,4,5-Tetrahydrodipicolinate + H2O <=> CoA + N-Succinyl-2-L-amino-6-oxoheptanedioate (R04365, EC 2.3.1.117). Catalysed by 2,3,4,5-tetrahydropyridine-2,6-dicarboxylate N-succinyltransferase: A7983_13895.
6. N-Succinyl-2-L-amino-6-oxoheptanedioate => N-Succinyl-LL-2,6-diaminoheptanedioate. N-Succinyl-LL-2,6-diaminoheptanedioate + 2-Oxoglutarate <=> N-Succinyl-2-L-amino-6-oxoheptanedioate + L-Glutamate (R04475, EC 2.6.1.17). Catalysed by acetylornithine/N-succinyldiaminopimelate aminotransferase: argD (A7983_05285).
7. N-Succinyl-LL-2,6-diaminoheptanedioate => LL-2,6-Diaminoheptanedioate. N-Succinyl-LL-2,6-diaminoheptanedioate + H2O <=> Succinate + LL-2,6-Diaminoheptanedioate (R02734, EC 3.5.1.18). Catalysed by succinyl-diaminopimelate desuccinylase: A7983_01480, A7983_14900.
8. LL-2,6-Diaminoheptanedioate <=> meso-2,6-Diaminoheptanedioate (R02735, EC 5.1.1.7). Catalysed by diaminopimelate epimerase: A7983_05950.
9. meso-2,6-Diaminoheptanedioate => L-Lysine. meso-2,6-Diaminoheptanedioate <=> L-Lysine + CO2 (R00451, EC 4.1.1.20). Catalysed by diaminopimelate decarboxylase: A7983_03215.

[Methionine biosynthesis, aspartate => homoserine => methionine (module M00017, complete in this genome)]
1. L-Aspartate => 4-Phospho-L-aspartate. Reaction R00480 (A7983_04845, A7983_04380, A7983_06580), as in step 1 of module M00016.
2. 4-Phospho-L-aspartate => L-Aspartate 4-semialdehyde. Reaction R02291 (A7983_05835), as in step 2 of module M00016.
3. L-Aspartate 4-semialdehyde => L-Homoserine. L-Homoserine + NAD+ <=> L-Aspartate 4-semialdehyde + NADH + H+ (R01773, EC 1.1.1.3). Catalysed by bifunctional aspartokinase / homoserine dehydrogenase 1: A7983_04380; bifunctional aspartokinase / homoserine dehydrogenase 2: A7983_06580. Alternatively: L-Homoserine + NADP+ <=> L-Aspartate 4-semialdehyde + NADPH + H+ (R01775, EC 1.1.1.3). Catalysed by bifunctional aspartokinase / homoserine dehydrogenase 1: A7983_04380; bifunctional aspartokinase / homoserine dehydrogenase 2: A7983_06580.
4. L-Homoserine => O-Succinyl-L-homoserine. Succinyl-CoA + L-Homoserine <=> CoA + O-Succinyl-L-homoserine (R01777, EC 2.3.1.46). Catalysed by homoserine O-acetyltransferase/O-succinyltransferase: A7983_10150; homoserine O-succinyltransferase/O-acetyltransferase: A7983_04900.
5. O-Succinyl-L-homoserine => L-Cystathionine. O-Succinyl-L-homoserine + L-Cysteine <=> L-Cystathionine + Succinate (R03260, EC 2.5.1.48). Catalysed by cystathionine gamma-synthase: A7983_06585.
6. From the product of step 3: L-Homoserine => O-Phospho-L-homoserine. ATP + L-Homoserine <=> ADP + O-Phospho-L-homoserine (R01771, EC 2.7.1.39). Catalysed by homoserine kinase: A7983_04375.
7. O-Phospho-L-homoserine => L-Cystathionine. Reaction R13363. No gene is listed for this step.
8. L-Cystathionine => L-Homocysteine. L-Cystathionine + H2O <=> L-Homocysteine + Ammonia + Pyruvate (R01286, EC 4.4.1.13). Catalysed by cysteine-S-conjugate beta-lyase: A7983_09920, A7983_12600; cysteine-S-conjugate beta-lyase: A7983_19465, A7983_20620.
9. L-Homocysteine => L-Methionine. 5-Methyltetrahydrofolate + L-Homocysteine <=> Tetrahydrofolate + L-Methionine (R00946, EC 2.1.1.13). Catalysed by 5-methyltetrahydrofolate--homocysteine methyltransferase: A7983_04860. Alternatively: 5-Methyltetrahydropteroyltri-L-glutamate + L-Homocysteine <=> Tetrahydropteroyltri-L-glutamate + L-Methionine (R04405, EC 2.1.1.14). Catalysed by 5-methyltetrahydropteroyltriglutamate--homocysteine methyltransferase: A7983_01465, A7983_08775.

[Histidine biosynthesis, PRPP => histidine (module M00026, complete in this genome)]
1. 5-Phospho-alpha-D-ribose 1-diphosphate => 1-(5-Phospho-D-ribosyl)-ATP. 1-(5-Phospho-D-ribosyl)-ATP + Diphosphate <=> ATP + 5-Phospho-alpha-D-ribose 1-diphosphate (R01071, EC 2.4.2.17). Catalysed by ATP phosphoribosyltransferase: A7983_17340.
2. 1-(5-Phospho-D-ribosyl)-ATP => Phosphoribosyl-AMP. 1-(5-Phospho-D-ribosyl)-ATP + H2O <=> Phosphoribosyl-AMP + Diphosphate (R04035, EC 3.6.1.31). Catalysed by phosphoribosyl-AMP cyclohydrolase / phosphoribosyl-ATP pyrophosphohydrolase: A7983_17305.
3. Phosphoribosyl-AMP => 5-(5-Phospho-D-ribosylaminoformimino)-1-(5-phosphoribosyl)-imidazole-4-carboxamide. Phosphoribosyl-AMP + H2O <=> 5-(5-Phospho-D-ribosylaminoformimino)-1-(5-phosphoribosyl)-imidazole-4-carboxamide (R04037, EC 3.5.4.19). Catalysed by phosphoribosyl-AMP cyclohydrolase / phosphoribosyl-ATP pyrophosphohydrolase: A7983_17305.
4. 5-(5-Phospho-D-ribosylaminoformimino)-1-(5-phosphoribosyl)-imidazole-4-carboxamide <=> N-(5'-Phospho-D-1'-ribulosylformimino)-5-amino-1-(5''-phospho-D-ribosyl)-4-imidazolecarboxamide (R04640, EC 5.3.1.16). Catalysed by phosphoribosylformimino-5-aminoimidazole carboxamide ribotide isomerase: A7983_17315.
5. N-(5'-Phospho-D-1'-ribulosylformimino)-5-amino-1-(5''-phospho-D-ribosyl)-4-imidazolecarboxamide => D-erythro-1-(Imidazol-4-yl)glycerol 3-phosphate. N-(5'-Phospho-D-1'-ribulosylformimino)-5-amino-1-(5''-phospho-D-ribosyl)-4-imidazolecarboxamide + L-Glutamine <=> D-erythro-1-(Imidazol-4-yl)glycerol 3-phosphate + 1-(5'-Phosphoribosyl)-5-amino-4-imidazolecarboxamide + L-Glutamate (R04558, EC 4.3.2.10). Catalysed by imidazole glycerol-phosphate synthase subunit HisF: A7983_17310; imidazole glycerol-phosphate synthase subunit HisH: A7983_17320.
6. D-erythro-1-(Imidazol-4-yl)glycerol 3-phosphate => 3-(Imidazol-4-yl)-2-oxopropyl phosphate. D-erythro-1-(Imidazol-4-yl)glycerol 3-phosphate <=> 3-(Imidazol-4-yl)-2-oxopropyl phosphate + H2O (R03457, EC 4.2.1.19). Catalysed by imidazoleglycerol-phosphate dehydratase / histidinol-phosphatase: A7983_17325.
7. 3-(Imidazol-4-yl)-2-oxopropyl phosphate => L-Histidinol phosphate. L-Histidinol phosphate + 2-Oxoglutarate <=> 3-(Imidazol-4-yl)-2-oxopropyl phosphate + L-Glutamate (R03243, EC 2.6.1.9). Catalysed by histidinol-phosphate aminotransferase: A7983_17330, A7983_19105.
8. L-Histidinol phosphate => L-Histidinol. L-Histidinol phosphate + H2O <=> L-Histidinol + Orthophosphate (R03013, EC 3.1.3.15). Catalysed by imidazoleglycerol-phosphate dehydratase / histidinol-phosphatase: A7983_17325; histidinol-phosphatase: A7983_19735.
9. L-Histidinol => L-Histidinal. L-Histidinol + NAD+ <=> L-Histidinal + NADH + H+ (R03012, EC 1.1.1.23). Catalysed by histidinol dehydrogenase: A7983_17335.
10. L-Histidinal => L-Histidine. L-Histidinal + H2O + NAD+ <=> L-Histidine + NADH + H+ (R01163, EC 1.1.1.23). Catalysed by histidinol dehydrogenase: A7983_17335.

[Shikimate pathway, phosphoenolpyruvate + erythrose-4P => chorismate (module M00022, complete in this genome)]
1. Phosphoenolpyruvate + D-Erythrose 4-phosphate => 2-Dehydro-3-deoxy-D-arabino-heptonate 7-phosphate. Phosphoenolpyruvate + D-Erythrose 4-phosphate + H2O <=> 2-Dehydro-3-deoxy-D-arabino-heptonate 7-phosphate + Orthophosphate (R01826, EC 2.5.1.54). Catalysed by 3-deoxy-7-phosphoheptulonate synthase: A7983_13050, A7983_15435, A7983_21545.
2. 2-Dehydro-3-deoxy-D-arabino-heptonate 7-phosphate => 3-Dehydroquinate. 2-Dehydro-3-deoxy-D-arabino-heptonate 7-phosphate <=> 3-Dehydroquinate + Orthophosphate (R03083, EC 4.2.3.4). Catalysed by 3-dehydroquinate synthase: A7983_05430.
3. 3-Dehydroquinate => 3-Dehydroshikimate. 3-Dehydroquinate <=> 3-Dehydroshikimate + H2O (R03084, EC 4.2.1.10). Catalysed by 3-dehydroquinate dehydratase II: A7983_09415.
4. 3-Dehydroshikimate => Shikimate. Shikimate + NADP+ <=> 3-Dehydroshikimate + NADPH + H+ (R02413, EC 1.1.1.25). Catalysed by shikimate dehydrogenase: A7983_04945.
5. Shikimate => Shikimate 3-phosphate. ATP + Shikimate <=> ADP + Shikimate 3-phosphate (R02412, EC 2.7.1.71). Catalysed by shikimate kinase: A7983_05435, A7983_14130.
6. Shikimate 3-phosphate => 5-O-(1-Carboxyvinyl)-3-phosphoshikimate. Phosphoenolpyruvate + Shikimate 3-phosphate <=> Orthophosphate + 5-O-(1-Carboxyvinyl)-3-phosphoshikimate (R03460, EC 2.5.1.19). Catalysed by 3-phosphoshikimate 1-carboxyvinyltransferase: A7983_17285.
7. 5-O-(1-Carboxyvinyl)-3-phosphoshikimate => Chorismate. 5-O-(1-Carboxyvinyl)-3-phosphoshikimate <=> Chorismate + Orthophosphate (R01714, EC 4.2.3.5). Catalysed by chorismate synthase: A7983_01095.

[Tryptophan biosynthesis, chorismate => tryptophan (module M00023, complete in this genome)]
1. Chorismate => Anthranilate. Chorismate + Ammonia <=> Anthranilate + Pyruvate + H2O (R00985, EC 4.1.3.27). Catalysed by anthranilate synthase component I: A7983_18885; anthranilate synthase component II: A7983_18880. Alternatively: Chorismate + L-Glutamine <=> Anthranilate + Pyruvate + L-Glutamate (R00986, EC 4.1.3.27). Catalysed by anthranilate synthase component I: A7983_18885; anthranilate synthase component II: A7983_18880.
2. Anthranilate => N-(5-Phospho-D-ribosyl)anthranilate. N-(5-Phospho-D-ribosyl)anthranilate + Diphosphate <=> Anthranilate + 5-Phospho-alpha-D-ribose 1-diphosphate (R01073, EC 2.4.2.18). Catalysed by anthranilate phosphoribosyltransferase: A7983_18875.
3. N-(5-Phospho-D-ribosyl)anthranilate <=> 1-(2-Carboxyphenylamino)-1-deoxy-D-ribulose 5-phosphate (R03509, EC 5.3.1.24). Catalysed by indole-3-glycerol phosphate synthase / phosphoribosylanthranilate isomerase: A7983_18870.
4. 1-(2-Carboxyphenylamino)-1-deoxy-D-ribulose 5-phosphate => Indoleglycerol phosphate. 1-(2-Carboxyphenylamino)-1-deoxy-D-ribulose 5-phosphate <=> Indoleglycerol phosphate + CO2 + H2O (R03508, EC 4.1.1.48). Catalysed by indole-3-glycerol phosphate synthase / phosphoribosylanthranilate isomerase: A7983_18870.
5. Indoleglycerol phosphate => L-Tryptophan. L-Serine + Indoleglycerol phosphate <=> L-Tryptophan + D-Glyceraldehyde 3-phosphate + H2O (R02722, EC 4.2.1.20). Catalysed by tryptophan synthase alpha chain: A7983_18860; tryptophan synthase beta chain: A7983_18865.

[Ornithine biosynthesis, glutamate => ornithine (module M00028, complete in this genome)]
1. L-Glutamate => N-Acetyl-L-glutamate. Acetyl-CoA + L-Glutamate <=> CoA + N-Acetyl-L-glutamate (R00259, EC 2.3.1.1). Catalysed by amino-acid N-acetyltransferase: A7983_13745.
2. N-Acetyl-L-glutamate => N-Acetyl-L-glutamate 5-phosphate. ATP + N-Acetyl-L-glutamate <=> ADP + N-Acetyl-L-glutamate 5-phosphate (R02649, EC 2.7.2.8). Catalysed by acetylglutamate kinase: A7983_09160.
3. N-Acetyl-L-glutamate 5-phosphate => N-Acetyl-L-glutamate 5-semialdehyde. N-Acetyl-L-glutamate 5-semialdehyde + Orthophosphate + NADP+ <=> N-Acetyl-L-glutamate 5-phosphate + NADPH + H+ (R03443, EC 1.2.1.38). Catalysed by N-acetyl-gamma-glutamyl-phosphate reductase: A7983_09155.
4. N-Acetyl-L-glutamate 5-semialdehyde => N-Acetylornithine. N-Acetylornithine + 2-Oxoglutarate <=> N-Acetyl-L-glutamate 5-semialdehyde + L-Glutamate (R02283, EC 2.6.1.11). Catalysed by acetylornithine/N-succinyldiaminopimelate aminotransferase: argD.
5. N-Acetylornithine => L-Ornithine. N-Acetylornithine + H2O <=> Acetate + L-Ornithine (R00669, EC 3.5.1.16). Catalysed by acetylornithine deacetylase: A7983_09150.

[Pentose phosphate pathway, non-oxidative phase, fructose-6P => ribose-5P (module M00007, complete in this genome)]
1. D-Fructose 6-phosphate + D-Glyceraldehyde 3-phosphate <=> D-Erythrose 4-phosphate + D-Xylulose 5-phosphate (R01067, EC 2.2.1.1). Catalysed by transketolase: A7983_04555, A7983_20585, A7983_20590.
2. D-Erythrose 4-phosphate + D-Fructose 6-phosphate <=> Sedoheptulose 7-phosphate + D-Glyceraldehyde 3-phosphate. Sedoheptulose 7-phosphate + D-Glyceraldehyde 3-phosphate <=> D-Erythrose 4-phosphate + D-Fructose 6-phosphate (R08575, EC 2.2.1.2). Catalysed by transaldolase: A7983_04360.
3. Sedoheptulose 7-phosphate + D-Glyceraldehyde 3-phosphate <=> D-Ribose 5-phosphate + D-Xylulose 5-phosphate (R01641, EC 2.2.1.1). Catalysed by transketolase: A7983_04555, A7983_20585, A7983_20590.
4. D-Xylulose 5-phosphate <=> D-Ribulose 5-phosphate. D-Ribulose 5-phosphate <=> D-Xylulose 5-phosphate (R01529, EC 5.1.3.1). Catalysed by ribulose-phosphate 3-epimerase: A7983_05415.
5. D-Ribulose 5-phosphate <=> D-Ribose 5-phosphate. D-Ribose 5-phosphate <=> D-Ribulose 5-phosphate (R01056, EC 5.3.1.6). Catalysed by ribose 5-phosphate isomerase A: A7983_04445.

[Serine biosynthesis, glycerate-3P => serine (module M00020, complete in this genome)]
1. 3-Phospho-D-glycerate <=> 3-Phosphonooxypyruvate. 3-Phospho-D-glycerate + NAD+ <=> 3-Phosphonooxypyruvate + NADH + H+ (R01513, EC 1.1.1.95). Catalysed by D-3-phosphoglycerate dehydrogenase / 2-oxoglutarate reductase: A7983_04440.
2. 3-Phosphonooxypyruvate <=> O-Phospho-L-serine. O-Phospho-L-serine + 2-Oxoglutarate <=> 3-Phosphonooxypyruvate + L-Glutamate (R04173, EC 2.6.1.52). Catalysed by phosphoserine aminotransferase: A7983_17280.
3. O-Phospho-L-serine => L-Serine. O-Phospho-L-serine + H2O <=> L-Serine + Orthophosphate (R00582, EC 3.1.3.3). Catalysed by phosphoserine phosphatase: A7983_10685.

[Phenylalanine biosynthesis, chorismate => phenylpyruvate => phenylalanine (module M00024, complete in this genome)]
1. Chorismate <=> Prephenate (R01715, EC 5.4.99.5). Catalysed by chorismate mutase: A7983_15760; chorismate mutase / prephenate dehydratase: A7983_13060; chorismate mutase / prephenate dehydrogenase: tyrA (A7983_13055).
2. Prephenate => Phenylpyruvate. Prephenate <=> Phenylpyruvate + H2O + CO2 (R01373, EC 4.2.1.51). Catalysed by chorismate mutase / prephenate dehydratase: A7983_13060.
3. Phenylpyruvate => L-Phenylalanine. L-Phenylalanine + 2-Oxoglutarate <=> Phenylpyruvate + L-Glutamate (R00694, EC 2.6.1.1, 2.6.1.57, 2.6.1.9). Catalysed by aspartate aminotransferase: A7983_17555; histidinol-phosphate aminotransferase: A7983_17330, A7983_19105; aromatic-amino-acid transaminase: A7983_03345.

[Tyrosine biosynthesis, chorismate => HPP => tyrosine (module M00025, complete in this genome)]
1. Chorismate => Prephenate. Reaction R01715 (A7983_15760, A7983_13060, tyrA), as in step 1 of module M00024.
2. Prephenate => 3-(4-Hydroxyphenyl)pyruvate. Prephenate + NAD+ <=> 3-(4-Hydroxyphenyl)pyruvate + CO2 + NADH + H+ (R01728, EC 1.3.1.12). Catalysed by chorismate mutase / prephenate dehydrogenase: tyrA.
3. 3-(4-Hydroxyphenyl)pyruvate => L-Tyrosine. L-Tyrosine + 2-Oxoglutarate <=> 3-(4-Hydroxyphenyl)pyruvate + L-Glutamate (R00734, EC 2.6.1.1, 2.6.1.57, 2.6.1.9). Catalysed by aspartate aminotransferase: A7983_17555; histidinol-phosphate aminotransferase: A7983_17330, A7983_19105; aromatic-amino-acid transaminase: A7983_03345.

[Citrate cycle, first carbon oxidation, oxaloacetate => 2-oxoglutarate (module M00010, complete in this genome)]
1. Oxaloacetate + Acetyl-CoA => Citrate. Citrate + CoA <=> Acetyl-CoA + H2O + Oxaloacetate (R00351, EC 2.3.3.1). Catalysed by citrate synthase: A7983_05560, A7983_15250.
2. Citrate => Isocitrate. Citrate <=> cis-Aconitate + H2O (R01325, EC 4.2.1.3). Catalysed by aconitate hydratase: A7983_20645; aconitate hydratase 2 / 2-methylisocitrate dehydratase: A7983_03735. Then: Isocitrate <=> cis-Aconitate + H2O (R01900, EC 4.2.1.3). Catalysed by aconitate hydratase: A7983_20645; aconitate hydratase 2 / 2-methylisocitrate dehydratase: A7983_03735. Alternatively: Citrate <=> Isocitrate (R01324, EC 4.2.1.3). Catalysed by aconitate hydratase: A7983_20645; aconitate hydratase 2 / 2-methylisocitrate dehydratase: A7983_03735.
3. Isocitrate => 2-Oxoglutarate. Isocitrate + NADP+ <=> Oxalosuccinate + NADPH + H+ (R01899, EC 1.1.1.42). Catalysed by isocitrate dehydrogenase: A7983_18250. Then: Oxalosuccinate <=> 2-Oxoglutarate + CO2 (R00268, EC 1.1.1.42). Catalysed by isocitrate dehydrogenase: A7983_18250. Alternatively: Isocitrate + NADP+ <=> 2-Oxoglutarate + CO2 + NADPH + H+ (R00267, EC 1.1.1.42). Catalysed by isocitrate dehydrogenase: A7983_18250.

[Proline biosynthesis, glutamate => proline (module M00015, complete in this genome)]
1. L-Glutamate => L-Glutamyl 5-phosphate. ATP + L-Glutamate <=> ADP + L-Glutamyl 5-phosphate (R00239, EC 2.7.2.11). Catalysed by glutamate 5-kinase: A7983_13440.
2. L-Glutamyl 5-phosphate => L-Glutamate 5-semialdehyde. L-Glutamate 5-semialdehyde + Orthophosphate + NADP+ <=> L-Glutamyl 5-phosphate + NADPH + H+ (R03313, EC 1.2.1.41). Catalysed by glutamate-5-semialdehyde dehydrogenase: A7983_13445.
3. L-Glutamate 5-semialdehyde => (S)-1-Pyrroline-5-carboxylate. L-Glutamate 5-semialdehyde <=> (S)-1-Pyrroline-5-carboxylate + H2O (R03314). Non-enzymatic.
4. (S)-1-Pyrroline-5-carboxylate => L-Proline. L-Proline + NADP+ <=> (S)-1-Pyrroline-5-carboxylate + NADPH + H+ (R01251, EC 1.5.1.2). Catalysed by pyrroline-5-carboxylate reductase: A7983_03135.

[Arginine biosynthesis, ornithine => arginine (module M00844, complete in this genome)]
1. Carbamoyl phosphate + L-Ornithine => L-Citrulline. Carbamoyl phosphate + L-Ornithine <=> Orthophosphate + L-Citrulline (R01398, EC 2.1.3.3). Catalysed by ornithine carbamoyltransferase: A7983_10125.
2. L-Citrulline + L-Aspartate => N-(L-Arginino)succinate. ATP + L-Citrulline + L-Aspartate <=> AMP + Diphosphate + N-(L-Arginino)succinate (R01954, EC 6.3.4.5). Catalysed by argininosuccinate synthase: A7983_08410.
3. N-(L-Arginino)succinate => L-Arginine + Fumarate. N-(L-Arginino)succinate <=> Fumarate + L-Arginine (R01086, EC 4.3.2.1). Catalysed by argininosuccinate lyase: A7983_09165.

[Cysteine biosynthesis, serine => cysteine (module M00021, complete in this genome)]
1. L-Serine => O-Acetyl-L-serine. L-Serine + Acetyl-CoA <=> O-Acetyl-L-serine + CoA (R00586, EC 2.3.1.30). Catalysed by serine O-acetyltransferase: A7983_08755.
2. O-Acetyl-L-serine + Hydrogen sulfide => L-Cysteine. O-Acetyl-L-serine + Hydrogen sulfide <=> L-Cysteine + Acetate (R00897, EC 2.5.1.47). Catalysed by cysteine synthase: A7983_12360, A7983_14415.

[Glycolysis, core module involving three-carbon compounds (module M00002, partly present)]
1. Glycerone phosphate <=> D-Glyceraldehyde 3-phosphate. Reaction R01015. No gene is listed for this step.
2. D-Glyceraldehyde 3-phosphate <=> 3-Phospho-D-glyceroyl phosphate. D-Glyceraldehyde 3-phosphate + Orthophosphate + NAD+ <=> 3-Phospho-D-glyceroyl phosphate + NADH + H+ (R01061, EC 1.2.1.12). Catalysed by glyceraldehyde 3-phosphate dehydrogenase (phosphorylating): A7983_18675.
3. 3-Phospho-D-glyceroyl phosphate <=> 3-Phospho-D-glycerate. ATP + 3-Phospho-D-glycerate <=> ADP + 3-Phospho-D-glyceroyl phosphate (R01512, EC 2.7.2.3). Catalysed by phosphoglycerate kinase: A7983_04545.
4. 3-Phospho-D-glycerate <=> 2-Phospho-D-glycerate. 2-Phospho-D-glycerate <=> 3-Phospho-D-glycerate (R01518, EC 5.4.2.11). Catalysed by 2,3-bisphosphoglycerate-dependent phosphoglycerate mutase: gpmA (A7983_15455); 2,3-bisphosphoglycerate-dependent phosphoglycerate mutase: A7983_04405.
5. 2-Phospho-D-glycerate <=> Phosphoenolpyruvate. 2-Phospho-D-glycerate <=> Phosphoenolpyruvate + H2O (R00658, EC 4.2.1.11). Catalysed by enolase 1/2/3: A7983_02830.
6. Phosphoenolpyruvate => Pyruvate. ATP + Pyruvate <=> ADP + Phosphoenolpyruvate (R00200, EC 2.7.1.40). Catalysed by pyruvate kinase: A7983_03200, A7983_17815, A7983_21460.

[Isoleucine biosynthesis, pyruvate => 2-oxobutanoate (module M00535, partly present)]
1. Pyruvate => (R)-2-Methylmalate. Reaction R07399. No gene is listed for this step.
2. (R)-2-Methylmalate => 2-Methylmaleate. (R)-2-Methylmalate <=> 2-Methylmaleate + H2O (R03896, EC 4.2.1.35). Catalysed by 3-isopropylmalate/(R)-2-methylmalate dehydratase large subunit: A7983_01795, A7983_04005; 3-isopropylmalate/(R)-2-methylmalate dehydratase small subunit: A7983_01790, A7983_04010.
3. 2-Methylmaleate => D-erythro-3-Methylmalate. 2-Methylmaleate + H2O <=> D-erythro-3-Methylmalate (R03898, EC 4.2.1.35). Catalysed by 3-isopropylmalate/(R)-2-methylmalate dehydratase large subunit: A7983_01795, A7983_04005; 3-isopropylmalate/(R)-2-methylmalate dehydratase small subunit: A7983_01790, A7983_04010.
4. D-erythro-3-Methylmalate => 2-Oxobutanoate. 2-Oxobutanoate + CO2 + NADH + H+ <=> D-erythro-3-Methylmalate + NAD+ (R00994, EC 1.1.1.85). Catalysed by 3-isopropylmalate dehydrogenase: A7983_04000.

[Cysteine biosynthesis, methionine => cysteine (module M00609, partly present)]
1. L-Methionine => S-Adenosyl-L-methionine. Orthophosphate + Diphosphate + S-Adenosyl-L-methionine <=> ATP + L-Methionine + H2O (R00177, EC 2.5.1.6). Catalysed by S-adenosylmethionine synthetase: A7983_04575, A7983_05575.
2. S-Adenosyl-L-methionine => S-Adenosyl-L-homocysteine. Reaction R10404. No gene is listed for this step.
3. S-Adenosyl-L-homocysteine => S-Ribosyl-L-homocysteine. S-Adenosyl-L-homocysteine + H2O <=> S-Ribosyl-L-homocysteine + Adenine (R00194, EC 3.2.2.9). Catalysed by adenosylhomocysteine nucleosidase: A7983_02405.
4. S-Ribosyl-L-homocysteine => L-Homocysteine. S-Ribosyl-L-homocysteine <=> (S)-4,5-Dihydroxypentane-2,3-dione + L-Homocysteine (R01291, EC 4.4.1.21). Catalysed by S-ribosylhomocysteine lyase: A7983_13000.
5. L-Homocysteine => L-Cystathionine. Reaction R10305. No gene is listed for this step.
6. L-Cystathionine => L-Cysteine. Reaction R01001. No gene is listed for this step.

[Formaldehyde assimilation, ribulose monophosphate pathway (module M00345, partly present)]
1. D-Ribulose 5-phosphate + Formaldehyde <=> D-arabino-Hex-3-ulose 6-phosphate. Reaction R05338. No gene is listed for this step.
2. D-arabino-Hex-3-ulose 6-phosphate <=> D-Fructose 6-phosphate. Reaction R05339. No gene is listed for this step.
3. D-Fructose 6-phosphate <=> D-Fructose 1,6-bisphosphate. ATP + D-Fructose 6-phosphate <=> ADP + D-Fructose 1,6-bisphosphate (R00756, EC 2.7.1.11). Catalysed by 6-phosphofructokinase 1: A7983_06795.
4. D-Fructose 1,6-bisphosphate <=> D-Glyceraldehyde 3-phosphate. D-Fructose 1,6-bisphosphate <=> Glycerone phosphate + D-Glyceraldehyde 3-phosphate (R01068, EC 4.1.2.13). Catalysed by fructose-bisphosphate aldolase, class II: A7983_04540, A7983_09810.

[Further reactions]
  N-Acetyl-L-citrulline => L-Citrulline. N-Acetyl-L-citrulline + H2O <=> Acetate + L-Citrulline (R09107, EC 3.5.1.16). Catalysed by acetylornithine deacetylase: A7983_09150.
  L-Threonine => 2-Oxobutanoate. L-Threonine <=> 2-Oxobutanoate + Ammonia (R00996, EC 4.3.1.19). Catalysed by threonine dehydratase: A7983_06230, A7983_22305.
  O-Phospho-L-homoserine => L-Threonine. O-Phospho-L-homoserine + H2O <=> L-Threonine + Orthophosphate (R01466, EC 4.2.3.1). Catalysed by threonine synthase: A7983_04370.
  Prephenate => L-Arogenate. Oxaloacetate + L-Arogenate <=> L-Aspartate + Prephenate (R01731, EC 2.6.1.57). Catalysed by aromatic-amino-acid transaminase: A7983_03345.
  L-Arogenate => L-Phenylalanine. L-Arogenate <=> L-Phenylalanine + H2O + CO2 (R00691, EC 4.2.1.51). Catalysed by chorismate mutase / prephenate dehydratase: A7983_13060.
  D-Ribose 5-phosphate => 5-Phospho-alpha-D-ribose 1-diphosphate. ATP + D-Ribose 5-phosphate <=> AMP + 5-Phospho-alpha-D-ribose 1-diphosphate (R01049, EC 2.7.6.1). Catalysed by ribose-phosphate pyrophosphokinase: A7983_19400.
  L-Aspartate 4-semialdehyde => L-2,4-Diaminobutanoate. L-Glutamate + L-Aspartate 4-semialdehyde <=> 2-Oxoglutarate + L-2,4-Diaminobutanoate (R06977, EC 2.6.1.76). Catalysed by diaminobutyrate-2-oxoglutarate transaminase: A7983_19130.
  3-Methyl-2-oxobutanoic acid => alpha-Isopropylmalate. alpha-Isopropylmalate + CoA <=> Acetyl-CoA + 3-Methyl-2-oxobutanoic acid + H2O (R01213, EC 2.3.3.13). Catalysed by 2-isopropylmalate synthase: A7983_03995.
  alpha-Isopropylmalate => (2R,3S)-3-Isopropylmalate. (2R,3S)-3-Isopropylmalate <=> alpha-Isopropylmalate (R10170, EC 4.2.1.33). Catalysed by 3-isopropylmalate/(R)-2-methylmalate dehydratase large subunit: A7983_01795, A7983_04005; 3-isopropylmalate/(R)-2-methylmalate dehydratase small subunit: A7983_01790, A7983_04010.
  (2R,3S)-3-Isopropylmalate => 4-Methyl-2-oxopentanoate. (2R,3S)-3-Isopropylmalate + NAD+ <=> 4-Methyl-2-oxopentanoate + CO2 + NADH + H+ (R10052, EC 1.1.1.85). Catalysed by 3-isopropylmalate dehydrogenase: A7983_04000.
  L-Aspartate <=> Oxaloacetate. L-Aspartate + 2-Oxoglutarate <=> Oxaloacetate + L-Glutamate (R00355, EC 2.6.1.1). Catalysed by aspartate aminotransferase: A7983_17555.
  L-Aspartate => L-Asparagine. ATP + L-Aspartate + Ammonia <=> AMP + Diphosphate + L-Asparagine (R00483, EC 6.3.1.1). Catalysed by aspartate--ammonia ligase: A7983_07780.
  L-Aspartate => L-Asparagine. ATP + L-Aspartate + L-Glutamine + H2O <=> AMP + Diphosphate + L-Asparagine + L-Glutamate (R00578, EC 6.3.5.4). Catalysed by asparagine synthase (glutamine-hydrolysing): asnB (A7983_15085).
  L-Glutamate => L-Glutamine. ATP + L-Glutamate + Ammonia <=> ADP + Orthophosphate + L-Glutamine (R00253, EC 6.3.1.2). Catalysed by glutamine synthetase: A7983_07920.
  L-Glutamine => L-Glutamate. 2 L-Glutamate + NADP+ <=> L-Glutamine + 2-Oxoglutarate + NADPH + H+ (R00114, EC 1.4.1.13). Catalysed by glutamate synthase (NADPH) large chain: A7983_09685; glutamate synthase (NADPH) small chain: A7983_09680.
  Glycine <=> L-Serine. 5,10-Methylenetetrahydrofolate + Glycine + H2O <=> Tetrahydrofolate + L-Serine (R00945, EC 2.1.2.1). Catalysed by glycine hydroxymethyltransferase: A7983_02095.
  L-Serine => Pyruvate. L-Serine <=> Pyruvate + Ammonia (R00220, EC 4.3.1.17, 4.3.1.19). Catalysed by L-serine dehydratase: A7983_18530; threonine dehydratase: A7983_06230, A7983_22305.
  2-Oxoglutarate <=> L-Glutamate. L-Alanine + 2-Oxoglutarate <=> Pyruvate + L-Glutamate (R00258, EC 2.6.1.2). Catalysed by alanine-synthesizing transaminase: A7983_00905.
  (S)-1-Pyrroline-5-carboxylate => L-Proline. L-Proline + NAD+ <=> (S)-1-Pyrroline-5-carboxylate + NADH + H+ (R01248, EC 1.5.1.2). Catalysed by pyrroline-5-carboxylate reductase: A7983_03135.
  O-Phospho-L-serine => L-Cysteine. O-Phospho-L-serine + Hydrogen sulfide <=> L-Cysteine + Orthophosphate (R07274, EC 2.5.1.47). Catalysed by cysteine synthase: A7983_12360, A7983_14415.
  O-Acetyl-L-serine => S-Sulfo-L-cysteine. O-Acetyl-L-serine + Thiosulfate <=> S-Sulfo-L-cysteine + Acetate (R03132, EC 2.5.1.144). Catalysed by S-sulfo-L-cysteine synthase (O-acetyl-L-serine-dependent): A7983_12315.
  L-Histidinol => L-Histidine. L-Histidinol + 2 NAD+ + H2O <=> L-Histidine + 2 NADH + 2 H+ (R01158, EC 1.1.1.23). Catalysed by histidinol dehydrogenase: A7983_17335.
  L-Leucine <=> 4-Methyl-2-oxopentanoate. L-Leucine + 2-Oxoglutarate <=> 4-Methyl-2-oxopentanoate + L-Glutamate (R01090, EC 2.6.1.42). Catalysed by branched-chain amino acid aminotransferase: A7983_00595, A7983_06240.

[Modules complete in this genome]
  Valine/isoleucine biosynthesis, pyruvate => valine / 2-oxobutanoate => isoleucine (M00019)
  Serine biosynthesis, glycerate-3P => serine (M00020)
  Cysteine biosynthesis, serine => cysteine (M00021)
  Shikimate pathway, phosphoenolpyruvate + erythrose-4P => chorismate (M00022)
  Tryptophan biosynthesis, chorismate => tryptophan (M00023)
  Phenylalanine biosynthesis, chorismate => phenylpyruvate => phenylalanine (M00024)
  Tyrosine biosynthesis, chorismate => HPP => tyrosine (M00025)
  Histidine biosynthesis, PRPP => histidine (M00026)
  Ornithine biosynthesis, glutamate => ornithine (M00028)
  Citrate cycle, first carbon oxidation, oxaloacetate => 2-oxoglutarate (M00010)
  PRPP biosynthesis, ribose-5P => PRPP (M00005)
  Pentose phosphate pathway, non-oxidative phase, fructose-6P => ribose-5P (M00007)
  Proline biosynthesis, glutamate => proline (M00015)
  Lysine biosynthesis, succinyl-DAP pathway, aspartate => lysine (M00016)
  Methionine biosynthesis, aspartate => homoserine => methionine (M00017)
  Threonine biosynthesis, aspartate => homoserine => threonine (M00018)
  Isoleucine biosynthesis, threonine => 2-oxobutanoate => isoleucine (M00570)
  Leucine biosynthesis, 2-oxoisovalerate => 2-oxoisocaproate (M00432)
  Arginine biosynthesis, ornithine => arginine (M00844)
